EMBL GEMs Ruminococcus bicirculans 80 3: Glucan Metabolism
Organism: Ruminococcus bicirculans 80 3
5 reactions and 4 genes.
The model file names no subsystems; reactions are grouped by the subsystem or pathway that their identifiers have in BiGG, VMH, KEGG or MetaCyc, so a group may be only a fragment of its pathway.

- 3 H2O + Beta-1,3/1,4-glucan (Barley, n=4, Glc beta1->3,4 Glc) -> 4 D-Glucose in the cytosol. Glucan hydrolysis by beta-1,4- and beta-1,3 glucosidase, encoded by WP_038671514.1 or WP_038671841.1 or WP_081856063.1.
- 5 H2O + Beta-1,3/1,4-glucan (Barley, n=6, Glc beta1->3,4 Glc) -> 6 D-Glucose in the cytosol. Glucan hydrolysis by beta-1,4- and beta-1,3 glucosidase, encoded by WP_038671514.1 or WP_038671841.1 or WP_081856063.1.
- 249 H2O + Beta-1,3/1,4-glucan (Barley, n=1500, Glc beta1->3,4 Glc) -> 250 Beta-1,3/1,4-glucan (Barley, n=6, Glc beta1->3,4 Glc) in the extracellular space. Glucan hydrolysis by beta-1,4- and beta-1,3 glucosidase, encoded by WP_038672645.1.
- 309 H2O + Beta-1,3/1,4-glucan (Barley, n=1500, Glc beta1->3,4 Glc) -> 180 Beta-1,3/1,4-glucan (Barley, n=4, Glc beta1->3,4 Glc) + 130 Beta-1,3/1,4-glucan (Barley, n=6, Glc beta1->3,4 Glc) in the extracellular space. Glucan hydrolysis by beta-1,4- and beta-1,3 glucosidase, encoded by WP_038672645.1.
- 374 H2O + Beta-1,3/1,4-glucan (Barley, n=1500, Glc beta1->3,4 Glc) -> 375 Beta-1,3/1,4-glucan (Barley, n=4, Glc beta1->3,4 Glc) in the extracellular space. Glucan hydrolysis by beta-1,4- and beta-1,3 glucosidase, encoded by WP_038672645.1.

Genes: WP_038671514.1, WP_038671841.1, WP_081856063.1, WP_038672645.1